AGORA2 Escherichia coli DEC3B: Glycine, serine, alanine, and threonine metabolism
Organism: Escherichia coli DEC3B
21 reactions and 32 genes.

reaction | equation | compartment | EC | gene rule | PMID
aspartate kinase, irreversible | L-aspartate + ATP -> 4-Phospho-L-aspartate + ADP | cytosol | - | 868144.3.5034.peg or 868144.3.5086.peg or 868144.3.5476.peg | -
aspartate-semialdehyde dehydrogenase | L-Aspartate 4-semialdehyde + NADP+ + phosphate <-> 4-Phospho-L-aspartate + H+ + NADPH | cytosol | 1.2.1.11 | 868144.3.4397_2.peg | -
choline dehydrogenase | Choline + NAD+ -> betaine aldehyde + H+ + NADH | cytosol | 1.1.1.-, 1.1.1.1 | BE79_RS23800 or (BE79_RS23700 or BE79_RS17430 or BE79_RS01270 or BE79_RS16200 or BE79_RS04640) | -
betaine-aldehyde dehydrogenase | betaine aldehyde + H2O + NAD+ -> glycine betaine + 2 H+ + NADH | cytosol | 1.2.1.8 | BE79_RS23795 | -
betaine-aldehyde dehydrogenase | betaine aldehyde + H2O + NADP+ -> glycine betaine + 2 H+ + NADPH | cytosol | 1.2.1.8 | BE79_RS23795 | -
homoserine dehydrogenase (NADH) | L-homoserine + NAD+ <-> L-Aspartate 4-semialdehyde + H+ + NADH | cytosol | 1.1.1.3 | 868144.3.5034_1.peg or 868144.3.5476_1.peg | -
homoserine dehydrogenase (NADPH) | L-homoserine + NADP+ <-> L-Aspartate 4-semialdehyde + H+ + NADPH | cytosol | 1.1.1.3 | 868144.3.5034.peg or 868144.3.5476.peg | -
homoserine kinase | ATP + L-homoserine -> ADP + H+ + O-phosphonato-L-homoserine(2-) | cytosol | 2.7.1.39 | 868144.3.5477_6.peg | -
Threonine Synthase | H2O + O-phosphonato-L-homoserine(2-) -> phosphate + L-threonine | cytosol | 4.2.3.1 | 868144.3.5478.peg | -
Threonine aldolase | L-threonine -> Acetaldehyde + Glycine | cytosol | - | 868144.3.824.peg | -
glycine-cleavage complex | Glycine + H+ + Lipoylprotein -> S-Aminomethyldihydrolipoylprotein + CO2 | cytosol | 1.4.4.2 | BE79_RS08035 | -
glycine cleavage complex | S-Aminomethyldihydrolipoylprotein + 5,6,7,8-Tetrahydrofolate -> Dihydrolipolprotein + 5,10-Methylenetetrahydrofolate + Ammonium | cytosol | 2.1.2.10 | (BE79_RS08030 and BE79_RS08025) or (BE79_RS10025 or WP_001028610.1) | -
glycine-cleavage complex | Dihydrolipolprotein + NAD+ -> H+ + Lipoylprotein + NADH | cytosol | 1.8.1.4 | BE79_RS00155 or (BE79_RS08035 and BE79_RS08030) or (BE79_RS08030 and unknown genes | -
Glycine Hydroxymethyltransferase, Reversible | L-serine + 5,6,7,8-Tetrahydrofolate <-> Glycine + H2O + 5,10-Methylenetetrahydrofolate | cytosol | 2.1.2.1 | 868144.3.3490.peg | -
glycine C-acetyltransferase | Acetyl-CoA + Glycine <-> L-2-amino-3-oxobutanoic acid + CoA | cytosol | 2.3.1.29 | 868144.3.4638_4.peg | -
L-threonine dehydrogenase | NAD+ + L-threonine -> L-2-amino-3-oxobutanoic acid + H+ + NADH | cytosol | 1.1.1.103 | 868144.3.4637.peg | -
L-Threonine Deaminase | L-threonine -> 2-Oxobutanoate + Ammonium | cytosol | 4.3.1.19 | 868144.3.4097_2.peg or 868144.3.4851_3.peg | -
O-carbamoyl-L-serine ammonia-lyase (decarboxylating; pyruvate-forming) | H2O + H+ + O-Carbamoyl-L-serine <-> CO2 + 2 Ammonium + Pyruvate | cytosol | - | WP_000626399.1 | -
Phosphoserine Transaminase | 3-phosphonatooxypyruvate(3-) + L-glutamate -> 2-Oxoglutarate + O-Phospho-L-serine | cytosol | 2.6.1.52 | 868144.3.863_2.peg | -
Phosphoserine Phosphatase (L-Serine) | H2O + O-Phospho-L-serine -> phosphate + L-serine | cytosol | 3.1.3.3 | 868144.3.5459_4.peg | -
d_Serine deaminase | D-serine -> Ammonium + Pyruvate | cytosol | 4.3.1.18 | BE79_RS10630 or WP_000426437.1 | -

Genes: 868144.3.4397_2.peg, 868144.3.5034.peg, 868144.3.5086.peg, 868144.3.5476.peg, BE79_RS23795, BE79_RS23800, BE79_RS23700, BE79_RS17430, BE79_RS01270, BE79_RS16200, BE79_RS04640, BE79_RS08035, BE79_RS08030, BE79_RS08025, BE79_RS10025, WP_001028610.1, BE79_RS00155, 868144.3.3490.peg, 868144.3.4638_4.peg, 868144.3.5034_1.peg, 868144.3.5476_1.peg, 868144.3.5477_6.peg, WP_000626399.1, 868144.3.863_2.peg, 868144.3.5459_4.peg, BE79_RS10630, WP_000426437.1, 868144.3.824.peg, 868144.3.4637.peg, 868144.3.4097_2.peg, 868144.3.4851_3.peg, 868144.3.5478.peg